A KEGG organism pathway
Organism: Yersinia pestis Nepal516 (biovar Antiqua) (Prokaryotes > Bacteria > Enterobacteria > Yersinia)
Genes are placed on KEGG's reference pathway by orthology. The organism may not use every step.

## Reaction sequence 1
1) D-Galactose <=> alpha-D-Galactose (R10619, EC 5.1.3.3). Catalysed by aldose 1-epimerase: YPN_2865.
2) alpha-D-Galactose => alpha-D-Galactose 1-phosphate. ATP + alpha-D-Galactose <=> ADP + alpha-D-Galactose 1-phosphate (R01092, EC 2.7.1.6). Catalysed by galactokinase: YPN_2863.
3) alpha-D-Galactose 1-phosphate + UDP-glucose <=> UDP-alpha-D-galactose + D-Glucose 1-phosphate. UDP-glucose + alpha-D-Galactose 1-phosphate <=> D-Glucose 1-phosphate + UDP-alpha-D-galactose (R00955, EC 2.7.7.12). Catalysed by UDPglucose--hexose-1-phosphate uridylyltransferase: YPN_2862.
4) UDP-alpha-D-galactose <=> UDP-glucose. UDP-glucose <=> UDP-alpha-D-galactose (R00291, EC 5.1.3.2). Catalysed by UDP-glucose 4-epimerase: YPN_2861.

## Further reactions
* Galactitol => D-Tagatose. Galactitol + NAD+ <=> D-Tagatose + NADH + H+ (R02928, EC 1.1.1.16). Catalysed by galactitol 2-dehydrogenase / sorbitol dehydrogenase: YPN_2691.
* D-Tagatose 6-phosphate <=> D-Tagatose 1,6-bisphosphate. D-Tagatose 6-phosphate + ATP <=> D-Tagatose 1,6-bisphosphate + ADP (R03236, EC 2.7.1.11). Catalysed by 6-phosphofructokinase 1: YPN_3770.
* D-Tagatose 1,6-bisphosphate <=> Glycerone phosphate + D-Glyceraldehyde 3-phosphate (R01069, EC 4.1.2.40). Catalysed by tagatose 1,6-diphosphate aldolase GatY/KbaY: YPN_3046; D-tagatose-1,6-bisphosphate aldolase subunit GatZ/KbaZ: YPN_3034.
* D-Tagatose 6-phosphate <=> D-Tagatose 1,6-bisphosphate. CTP + D-Tagatose 6-phosphate <=> CDP + D-Tagatose 1,6-bisphosphate (R03237, EC 2.7.1.11). Catalysed by 6-phosphofructokinase 1: YPN_3770.
* D-Tagatose 6-phosphate <=> D-Tagatose 1,6-bisphosphate. UTP + D-Tagatose 6-phosphate <=> UDP + D-Tagatose 1,6-bisphosphate (R03238, EC 2.7.1.11). Catalysed by 6-phosphofructokinase 1: YPN_3770.
* D-Tagatose 6-phosphate <=> D-Tagatose 1,6-bisphosphate. ITP + D-Tagatose 6-phosphate <=> IDP + D-Tagatose 1,6-bisphosphate (R03239, EC 2.7.1.11). Catalysed by 6-phosphofructokinase 1: YPN_3770.
* D-Galactose <=> D-Tagatose (R13545, EC 5.3.1.4). Catalysed by L-arabinose isomerase: YPN_1722.
* Lactose => alpha-D-Glucose + D-Galactose. Lactose + H2O <=> alpha-D-Glucose + D-Galactose (R01678, EC 3.2.1.23). Catalysed by beta-galactosidase: YPN_1975.
* alpha-D-Glucose <=> alpha-D-Glucose 6-phosphate. ATP + alpha-D-Glucose <=> ADP + alpha-D-Glucose 6-phosphate (R01786, EC 2.7.1.2). Catalysed by glucokinase: YPN_1405.
* Galactan => D-Galactose. Galactan + H2O <=> D-Galactose + Galactan (R01105, EC 3.2.1.23). Catalysed by beta-galactosidase: YPN_1975; beta-galactosidase: YPN_3054.
* alpha-D-Galactosyl-(1->3)-1D-myo-inositol <=> D-Galactose + myo-Inositol. alpha-D-Galactosyl-(1->3)-1D-myo-inositol + H2O <=> myo-Inositol + D-Galactose (R01194, EC 3.2.1.22). Catalysed by alpha-galactosidase: YPN_2398.
* Raffinose => Sucrose. Raffinose + H2O <=> D-Galactose + Sucrose (R01103, EC 3.2.1.22). Catalysed by alpha-galactosidase: YPN_2398.
* Sucrose => D-Glucose + D-Fructose. Sucrose + H2O <=> D-Fructose + D-Glucose (R00801, EC 3.2.1.20). Catalysed by alpha-glucosidase: YPN_0889, YPN_3050.
* Melibiose => D-Galactose + D-Glucose. Melibiose + H2O <=> D-Galactose + D-Glucose (R01101, EC 3.2.1.22). Catalysed by alpha-galactosidase: YPN_2398.
* Stachyose => D-Galactose + Raffinose. Stachyose + H2O <=> Raffinose + D-Galactose (R03634, EC 3.2.1.22). Catalysed by alpha-galactosidase: YPN_2398.
* D-Gal alpha 1->6D-Gal alpha 1->6D-Glucose => Melibiose + D-Galactose. D-Gal alpha 1->6D-Gal alpha 1->6D-Glucose + H2O <=> D-Galactose + Melibiose (R05549, EC 3.2.1.22). Catalysed by alpha-galactosidase: YPN_2398.
* D-Glucose 1-phosphate <=> UDP-glucose. UTP + D-Glucose 1-phosphate <=> Diphosphate + UDP-glucose (R00289, EC 2.7.7.9). Catalysed by UTP--glucose-1-phosphate uridylyltransferase: YPN_2440, YPN_2441.
* D-Glucose 1-phosphate <=> alpha-D-Glucose 6-phosphate (R00959, EC 5.4.2.2). Catalysed by phosphoglucomutase: YPN_1171.
* 3-beta-D-Galactosyl-sn-glycerol <=> Glycerol + D-Galactose. 3-beta-D-Galactosyl-sn-glycerol + H2O <=> D-Galactose + Glycerol (R01104, EC 3.2.1.22). Catalysed by alpha-galactosidase: YPN_2398.
* Epimelibiose <=> D-Mannose + D-Galactose. Epimelibiose + H2O <=> D-Mannose + D-Galactose (R01329, EC 3.2.1.22). Catalysed by alpha-galactosidase: YPN_2398.
* Melibiitol <=> D-Sorbitol + D-Galactose. Melibiitol + H2O <=> D-Sorbitol + D-Galactose (R02926, EC 3.2.1.22). Catalysed by alpha-galactosidase: YPN_2398.
* N-Acetyl-D-galactosamine => N-Acetyl-D-galactosamine 6-phosphate. N-Acetyl-D-galactosamine + Protein N(pi)-phospho-L-histidine <=> N-Acetyl-D-galactosamine 6-phosphate + Protein histidine (R08366, EC 2.7.1.-). Catalysed by N-acetylgalactosamine PTS system EIIA component: YPN_3039; N-acetylgalactosamine PTS system EIIB component: YPN_3036; N-acetylgalactosamine PTS system EIIC component: YPN_3037; N-acetylgalactosamine PTS system EIID component: YPN_3038.
* N-Acetyl-D-galactosamine 6-phosphate => D-Galactosamine 6-phosphate. N-Acetyl-D-galactosamine 6-phosphate + H2O <=> D-Galactosamine 6-phosphate + Acetate (R05168, EC 3.5.1.-). Catalysed by N-acetylgalactosamine-6-phosphate deacetylase: YPN_3040.
* D-Galactosamine 6-phosphate => D-Tagatose 6-phosphate. D-Galactosamine 6-phosphate + H2O <=> D-Tagatose 6-phosphate + Ammonia (R08365, EC 3.5.99.-). Catalysed by D-galactosamine 6-phosphate deaminase/isomerase: YPN_3035.
* D-Galactosamine => D-Galactosamine 6-phosphate. D-Galactosamine + Protein N(pi)-phospho-L-histidine <=> D-Galactosamine 6-phosphate + Protein histidine (R08367, EC 2.7.1.-). Catalysed by N-acetylgalactosamine PTS system EIIA component: YPN_3039.

## Compounds on the reference map, across all species
UDP-glucose; D-Glucose; UDP-alpha-D-galactose; D-Fructose 6-phosphate; Sucrose; D-Fructose; D-Glucose 1-phosphate; Glycerone phosphate; Glycerol; D-Glyceraldehyde 3-phosphate; D-Galactose; myo-Inositol; D-Mannose; Lactose; alpha-D-Glucose; alpha-D-Galactose 1-phosphate; Raffinose; D-Glyceraldehyde; alpha-D-Glucose 6-phosphate; D-Sorbitol; D-Tagatose; D-Galactonate; alpha-D-Galactose; D-Tagatose 6-phosphate; D-Galactose 6-phosphate; N-Acetyl-D-galactosamine; 2-Dehydro-3-deoxy-D-galactonate; alpha-D-Galactosyl-(1->3)-1D-myo-inositol; 2-Dehydro-3-deoxy-6-phospho-D-galactonate; Stachyose; Galactitol; D-Galactosamine; D-Galactono-1,5-lactone; D-Galactono-1,4-lactone; UDP-alpha-D-galactofuranose; D-Tagatose 1,6-bisphosphate; Lactose 6'-phosphate; Melibiitol; Epimelibiose; 3-beta-D-Galactosyl-sn-glycerol; Melibiose; D-Gal alpha 1->6D-Gal alpha 1->6D-Glucose; Galactan; Galactitol 1-phosphate; N-Acetyl-D-galactosamine 6-phosphate; D-Galactosamine 6-phosphate

This pathway is Galactose metabolism - Yersinia pestis Nepal516 (biovar Antiqua).
KEGG pathway ypn00052
Class: Metabolism > Carbohydrate metabolism

## Modules complete in this genome
* Galactose degradation, Leloir pathway, galactose => alpha-D-glucose-1P (M00632)
* UDP-Gal biosynthesis, Gal => UDP-Gal (M00554)

## Related pathways
* Glycolysis / Gluconeogenesis; Pentose phosphate pathway; Pentose and glucuronate interconversions; Fructose and mannose metabolism; Amino sugar and nucleotide sugar metabolism
